2702.514 (emmamglass/bacterialvaginosis_interactions): Ubiquinone and other terpenoid-quinone biosynthesis
Organism: Gardnerella vaginalis
7 reactions and 4 genes.
The model file names no subsystems; reactions are grouped by the subsystem or pathway that their identifiers have in BiGG, VMH, KEGG or MetaCyc, so a group may be only a fragment of its pathway.
The model names genes by KEGG entries, such as mbar:MSBR2_2594. These are probably homologs, not this organism's own genes.

1. R08774, EC 2.1.1.201
   2-Polyprenyl-6-methoxy-1,4-benzoquinone + S-Adenosyl-L-methionine ⇌ 2-Polyprenyl-3-methyl-6-methoxy-1,4-benzoquinone + S-Adenosyl-homocysteine + H+  (cytosol)
   Genes: mbar:MSBR2_2594

2. S-Adenosyl-L-Methione:Demethylmenaquinone Methyltransferase, EC 2.1.1.163
   2dmmq7 + S-Adenosyl-L-methionine ⇌ mql7 + S-Adenosyl-homocysteine + H+  (cytosol)
   Genes: mbar:MSBR2_2594

3. S-adenosyl-L-methione:demethylmenaquinol methyltransferase, EC 2.1.1.163
   Demethylmenaquinol + S-Adenosyl-L-methionine ⇌ Menaquinol + S-Adenosyl-homocysteine + H+  (cytosol)
   Genes: mbar:MSBR2_2594

4. rxn03397_c, EC 2.1.1.201
   2-Octaprenyl-6-methoxy-1,4-benzoquinone + S-Adenosyl-L-methionine → 2-Octaprenyl-3-methyl-6-methoxy-1,4-benzoquinone + S-Adenosyl-homocysteine + H+  (cytosol)
   Genes: mbar:MSBR2_2594

5. Tyrosine Transaminase, EC 2.6.1.1, 2.6.1.5, 2.6.1.57
   L-Tyrosine + 2-Oxoglutarate ⇌ L-Glutamate + p-hydroxyphenylpyruvate  (cytosol)
   Genes: gvh:HMPREF9231_1230 or gvh:HMPREF9231_0222

6. rxn04673, EC 2.5.1.-
   1-4-Dihydroxy-2-naphthoate + Phytyl diphosphate → Demethylphylloquinone + CO2 + PPi + 2 H+  (cytosol)
   Genes: gvh:HMPREF9231_0993

7. rxn04674, EC 2.1.1.163
   Demethylphylloquinone + S-Adenosyl-L-methionine → Vitamin K1 + S-Adenosyl-homocysteine + H+  (cytosol)
   Genes: mbar:MSBR2_2594